A KEGG organism pathway
Organism: Glaesserella parasuis SH03 (Prokaryotes > Bacteria > other Gammaproteobacteria > Glaesserella)
Genes are placed on KEGG's reference pathway by orthology. The organism may not use every step.

Reaction sequence 1
1. L-Serine => O-Acetyl-L-serine. L-Serine + Acetyl-CoA <=> O-Acetyl-L-serine + CoA (R00586, EC 2.3.1.30). Catalysed by serine O-acetyltransferase: JL26_09250.
2. O-Acetyl-L-serine + Hydrogen sulfide => L-Cysteine. O-Acetyl-L-serine + Hydrogen sulfide <=> L-Cysteine + Acetate (R00897, EC 2.5.1.47). Catalysed by cysteine synthase: JL26_07325.

Further reactions
- 3'-Phosphoadenylyl sulfate => Adenylyl sulfate. 3'-Phosphoadenylyl sulfate + H2O <=> Adenylyl sulfate + Orthophosphate (R00508, EC 3.1.3.7). Catalysed by 3'(2'), 5'-bisphosphate nucleotidase: JL26_01970.
- O-Succinyl-L-homoserine + Hydrogen sulfide => Succinate + L-Homocysteine. O-Succinyl-L-homoserine + Hydrogen sulfide <=> L-Homocysteine + Succinate (R01288, EC 2.5.1.48). Catalysed by cystathionine gamma-synthase: JL26_06255.
- Thiosulfate => Sulfite. Thiosulfate + Cyanide ion <=> Sulfite + Thiocyanate (R01931, EC 2.8.1.1). Catalysed by thiosulfate sulfurtransferase: JL26_07230.
- L-Homoserine => O-Succinyl-L-homoserine. Succinyl-CoA + L-Homoserine <=> CoA + O-Succinyl-L-homoserine (R01777, EC 2.3.1.46). Catalysed by homoserine O-acetyltransferase/O-succinyltransferase: JL26_05390.

The pathway described above: Sulfur metabolism - Glaesserella parasuis SH03
KEGG pathway hpas00920
Class: Metabolism > Energy metabolism

Modules complete in this genome
- Cysteine biosynthesis, serine => cysteine (M00021)
